Organism: Homo sapiens
Category: Metabolic

Summary:
A triglyceride (TG, triacylglycerol, TAG, or triacylglyceride) is an ester derived from glycerol and three fatty acids. Triglycerides are the main constituents of body fat in humans and other animals, as well as vegetable fat. They are also present in the blood to enable the bidirectional transference of adipose fat and blood glucose from the liver, and are a major component of human skin oils. (Wikipedia) De novo biosynthesis of triglycerides is also known as the phosphatidic acid pathway, and it is mainly associated with the liver and adipose tissue. All membrane-localized enzymes are coloured dark green in the image. First, dihydroxyacetone phosphate (or glycerone phosphate) from glycolysis is used by the cytosolic enzyme glycerol-3-phosphate dehydrogenase [NAD(+)] to synthesize sn-glycerol 3-phosphate. Second, the mitochondrial outer membrane enzyme glycerol-3-phosphate acyltransferase esterifies an acyl-group to the sn-1 position of sn-glycerol 3-phosphate to form 1-acyl-sn-glycerol 3-phosphate (lysophosphatidic acid or LPA). The next three steps are localized to the endoplasmic reticulum membrane. The enzyme 1-acyl-sn-glycerol-3-phosphate acyltransferase converts LPA into phosphatidic acid (1,2-diacyl-sn-glycerol 3-phosphate) by esterifying an acyl-group to the sn-2 position of the glycerol backbone. Next, magnesium-dependent phosphatidate phosphatase catalyzes the conversion of phosphatidic acid into diacylglycerol. Last, the enzyme diacylglycerol O-acyltransferase synthesizes triacylglycerol from diacylglycerol and a fatty acyl-CoA.

Reactions:
1. NADH + Dihydroxyacetone phosphate + Hydrogen Ion => NAD + Glycerol 3-phosphate; catalyst: Glycerol-3-phosphate dehydrogenase [NAD(+)], cytoplasmic (GPD1)
2. Docosadienoyl-CoA + Glycerol 3-phosphate => Coenzyme A + LPA(22:2(13Z,16Z)/0:0); catalyst: Glycerol-3-phosphate acyltransferase 1, mitochondrial (GPAM)
3. Osbondoyl-CoA + LPA(22:2(13Z,16Z)/0:0) => Coenzyme A + PA(22:2(13Z,16Z)/22:5(4Z,7Z,10Z,13Z,16Z)); catalyst: 1-acyl-sn-glycerol-3-phosphate acyltransferase alpha (AGPAT1)
4. Water + PA(22:2(13Z,16Z)/22:5(4Z,7Z,10Z,13Z,16Z)) => DG(22:2(13Z,16Z)/22:5(4Z,7Z,10Z,13Z,16Z)/0:0) + Phosphate; catalyst: Phosphatidate phosphatase LPIN1 (LPIN1)
5. DG(22:2(13Z,16Z)/22:5(4Z,7Z,10Z,13Z,16Z)/0:0) + Stearidonoyl-CoA => Coenzyme A + TG(22:2(13Z,16Z)/22:5(4Z,7Z,10Z,13Z,16Z)/18:4(6Z,9Z,12Z,15Z)); catalyst: Diacylglycerol O-acyltransferase 1 (DGAT1)

Linked pathways:
Glycolysis via Dihydroxyacetone phosphate

Proteins:
Glycerol-3-phosphate acyltransferase 1, mitochondrial (GPAM, Q9HCL2); Glycerol-3-phosphate dehydrogenase [NAD(+)], cytoplasmic (GPD1, P21695); 1-acyl-sn-glycerol-3-phosphate acyltransferase alpha (AGPAT1, Q99943); Diacylglycerol O-acyltransferase 1 (DGAT1, O75907); Phosphatidate phosphatase LPIN1 (LPIN1, Q14693)

Metabolites:
Coenzyme A; DG(22:2(13Z,16Z)/22:5(4Z,7Z,10Z,13Z,16Z)/0:0); Dihydroxyacetone phosphate; Docosadienoyl-CoA; Glycerol 3-phosphate; Hydrogen Ion; LPA(22:2(13Z,16Z)/0:0); NAD; NADH; Osbondoyl-CoA; PA(22:2(13Z,16Z)/22:5(4Z,7Z,10Z,13Z,16Z)); Phosphate; Stearidonoyl-CoA; TG(22:2(13Z,16Z)/22:5(4Z,7Z,10Z,13Z,16Z)/18:4(6Z,9Z,12Z,15Z)); Water

References:
PMID 18238778, PMID 21873652, PMID 16214399, PMID 8944226, PMID 24549054, PMID 7772607, PMID 14702039, PMID 17974005

Pathway: De Novo Triacylglycerol Biosynthesis TG(22:2(13Z,16Z)/22:5(4Z,7Z,10Z,13Z,16Z)/18:4(6Z,9Z,12Z,15Z)) (SMP0025160, PW026035)